645463.57 (emmamglass/PATHGENN): Selenocompound metabolism
Organism: Clostridioides difficile R20291
8 reactions and 27 genes.
The model file names no subsystems; reactions are grouped by the subsystem or pathway that their identifiers have in BiGG, VMH, KEGG or MetaCyc, so a group may be only a fragment of its pathway.
Gene identifiers with a prefix, such as cdc:CD196_1806, appear to be sequence matches in KEGG and can belong to other species.

1. Selenocystathionine L-homocysteine-lyase (deaminating), EC 4.4.1.8
   Selenocystathionine + H2O ⇌ NH3 + Pyruvate + Selenohomocysteine  (cytosol)
   Genes: cdc:CD196_1806 or cdc:CD196_3217 or cdc:CD196_2330 or cdc:CD196_2537 or cdc:CD196_2817 or fpe:Ferpe_0257 or cdc:CD196_2575

2. 5-methyltetrahydropteroyltri-L-glutamate:L-selenohomocysteine Se-methyltransferase, EC 2.1.1.13, 2.1.1.14
   5-Methyltetrahydropteroyltri-L-glutamate + Selenohomocysteine ⇌ Tetrahydropteroyltri-L-glutamate + Selenomethionine  (cytosol)
   Genes: cdc:CD196_3388 or eel:EUBELI_01383

3. Selenomethionine methanethiol-lyase (deaminating), EC 4.4.1.1, 4.4.1.11
   Selenomethionine + H2O ⇌ Methaneselenol + NH3 + 2-Oxobutyrate  (cytosol)
   Genes: cbi:CLJ_B0032 or cdc:CD196_3369 or cdf:CD630_35770

4. methaneselenol:NADP+ oxidoreductase, EC 1.8.1.9
   Methylselenic acid + 2 NADPH + 3 H+ ⇌ 2 H2O + 2 NADP + Methaneselenol  (cytosol)
   Genes: chy:CHY_0560 or pdc:CDIF630_01876 or cdf:CD630_21170 or cdf:CD630_23560 or mcht:MCHIJ_41150 or mkr:MKOR_10210

5. ATP:selenate adenylyltransferase, EC 2.7.7.4
   Selenate + ATP ⇌ PPi + Adenylylselenate  (cytosol)
   Genes: age:AA314_06455 or cace:CACET_c13400 or azz:DEW08_13305 or siw:GH266_22410 or ebi:EbC_35320 or dvn:HQ394_03370

6. Hydrogen selenide:NADP+ oxidoreductase, EC 1.8.1.-, 1.8.1.9
   Selenite + 3 NADPH + 4 H+ ⇌ Selenide + 3 H2O + 3 NADP  (cytosol)
   Genes: chy:CHY_0560 or pdc:CDIF630_01876 or cdf:CD630_21170 or cdf:CD630_23560 or mcht:MCHIJ_41150 or mkr:MKOR_10210

7. Selenide,Water Dikinase, EC 2.7.9.3
   H2O + ATP + Selenide ⇌ Phosphate + AMP + H+ + Selenophosphate  (cytosol)
   Genes: cdc:CD196_2341

8. Selenocysteine synthase, EC 2.9.1.1
   Selenophosphate + L-Seryl-tRNA(Sec) ⇌ L-Selenocysteinyl-tRNA(Sec) + Phosphate + 2 H+  (cytosol)
   Genes: cdc:CD196_2340 or cdc:CD196_3455

Genes: cdc:CD196_3388, eel:EUBELI_01383, cdc:CD196_1806, cdc:CD196_3217, cdc:CD196_2330, cdc:CD196_2537, cdc:CD196_2817, fpe:Ferpe_0257, cdc:CD196_2575, cbi:CLJ_B0032, cdc:CD196_3369, cdf:CD630_35770, age:AA314_06455, cace:CACET_c13400, azz:DEW08_13305, siw:GH266_22410, ebi:EbC_35320, dvn:HQ394_03370, chy:CHY_0560, pdc:CDIF630_01876, cdf:CD630_21170, cdf:CD630_23560, mcht:MCHIJ_41150, mkr:MKOR_10210, cdc:CD196_2340, cdc:CD196_3455, cdc:CD196_2341